SRR9206489.asm1 (Gibbons-Lab/2021_microbiome_course_data): Fatty Acid Degradation
Organism: an organism or community that the file does not name
6 reactions and 6 genes.
The model file names no subsystems; reactions are grouped by the subsystem or pathway that their identifiers have in BiGG, VMH, KEGG or MetaCyc, so a group may be only a fragment of its pathway.

reaction | equation | compartment | EC | gene rule | PMID
ACOAD1: Acyl-CoA dehydrogenase (butanoyl-CoA) | Crotonoyl-CoA + H+ + Nicotinamide adenine dinucleotide - reduced => Butanoyl-CoA + Nicotinamide adenine dinucleotide | cytosol | 1.3.1.44, 1.3.1.9, 1.3.99.2 | k141_28_3 | -
ACOAD2: Acyl-CoA dehydrogenase (hexanoyl-CoA) | H+ + Trans-Hex-2-enoyl-CoA + Nicotinamide adenine dinucleotide - reduced <=> Hexanoyl-CoA (n-C6:0CoA) + Nicotinamide adenine dinucleotide | cytosol | 1.3.1.44 | k141_28_3 | -
ACOAD3: Acyl-CoA dehydrogenase (octanoyl-CoA) | Nicotinamide adenine dinucleotide + Octanoyl-CoA (n-C8:0CoA) <=> H+ + Nicotinamide adenine dinucleotide - reduced + Trans-Oct-2-enoyl-CoA | cytosol | 1.3.99.3 | k141_28_3 | -
FACOAL140: Fatty acid  CoA ligase  tetradecanoate | ATP + Coenzyme A + Tetradecanoate (n-C14:0) => AMP + Diphosphate + Tetradecanoyl-CoA (n-C14:0CoA) | cytosol | - | k141_67_148 or k141_74_47 or k141_84_23 or k141_84_53 | -
ACOAD6: Acyl-CoA dehydrogenase (tetradecanoyl-CoA) | Nicotinamide adenine dinucleotide + Tetradecanoyl-CoA (n-C14:0CoA) <=> H+ + Nicotinamide adenine dinucleotide - reduced + Trans-Tetradec-2-enoyl-CoA | cytosol | 1.3.99.3 | k141_28_3 | -
HBCH | (S)-3-Hydroxybutanoyl-CoA + 4 H+ => Crotonyl-CoA + H2O | cytosol | - | k141_118_22 | -